Path2Models BMID000000141756: Terpenoid backbone biosynthesis
Organism: Corynebacterium diphtheriae (strain HC04)
17 reactions and 21 genes.
The model assigns no subsystems; reactions are grouped by the KEGG pathway of their KEGG reaction, so a group may be only a fragment of its pathway. Arrows are two-way because the pipeline did not curate directions.

1. 1-Deoxy-D-xylulose-5-phosphate pyruvate-lyase (carboxylating) (MNXR1819_i), EC 2.2.1.7
   H(+) + pyruvate + D-glyceraldehyde 3-phosphate <-> CO(2) + 1-deoxy-D-xylulose 5-phosphate(2-)  (intracellular)
   Genes: CDHC04_1319 or MetaCyc_GHZI_1358_MONOMER
   KEGG R05636

2. 1-Deoxy-D-xylulose-5-phosphate isomeroreductase (MNXR1818_i), EC 1.1.1.267
   H(+) + NADPH + 1-deoxy-D-xylulose 5-phosphate(2-) <-> 2-C-methyl-D-erythritol 4-phosphate(2-) + NADP(+)  (intracellular)
   Genes: CDHC04_1421 or MetaCyc_GHZI_1459_MONOMER
   KEGG R05688

3. CTP: 2-C-Methyl-D-erythritol 4-phosphate cytidylyltransferase (MNXR3483_i), EC 2.7.7.60
   H(+) + diphosphate(3-) + 4-CDP-2-C-methyl-D-erythritol(2-) <-> H(+) + 2-C-methyl-D-erythritol 4-phosphate(2-) + CTP(3-)  (intracellular)
   Genes: CDHC04_1842 or MetaCyc_GHZI_1899_MONOMER
   KEGG R05633

4. dimethyallyl diphosphate:NADP+ oxidoreductase (MNXR57608_i), EC 1.17.1.2
   Dimethylallyl diphosphate + H2O + NADP(+) <-> H(+) + NADPH + 1-hydroxy-2-methyl-2-(E)-butenyl 4-diphosphate  (intracellular)
   Genes: CDHC04_0857 or MetaCyc_GHZI_882_MONOMER
   KEGG R07219

5. (E)-4-hydroxy-3-methylbut-2-en-1-yl-diphosphate:oxidized ferredoxin oxidoreductase (hydrating) (MNXR57061_i), EC 1.17.7.1
   H(+) + 2-C-methyl-D-erythritol 2,4-cyclic diphosphate(2-) + 2 reduced ferredoxin <-> 2 oxidized ferredoxin + H2O + 1-hydroxy-2-methyl-2-(E)-butenyl 4-diphosphate  (intracellular)
   Genes: CDHC04_1419 or MetaCyc_GHZI_1457_MONOMER
   KEGG R08689

6. R08210 (MNXR55241_i), EC 1.17.1.2
   Dimethylallyl diphosphate + H2O + NAD(+) <-> H(+) + NADH(2-) + 1-hydroxy-2-methyl-2-(E)-butenyl 4-diphosphate  (intracellular)
   Genes: CDHC04_0857
   KEGG R08210

7. isopentenyl-diphosphate:NAD(P)+ oxidoreductase (MNXR57060_i), EC 1.17.1.2
   H2O + NADP(+) + Isopentenyl diphosphate <-> H(+) + NADPH + 1-hydroxy-2-methyl-2-(E)-butenyl 4-diphosphate  (intracellular)
   Genes: CDHC04_0857 or MetaCyc_GHZI_882_MONOMER
   KEGG R05884

8. isopentenyl-diphosphate:NAD+ oxidoreductase (MNXR55660_i), EC 1.17.1.2
   H2O + NAD(+) + Isopentenyl diphosphate <-> H(+) + NADH(2-) + 1-hydroxy-2-methyl-2-(E)-butenyl 4-diphosphate  (intracellular)
   Genes: CDHC04_0857
   KEGG R08209

9. ATP:4-(Cytidine 5'-diphospho)-2-C-methyl-D-erythritol 2-phosphotransferase (MNXR1102_i), EC 2.7.1.148
   H(+) + 4-CDP-2-C-methyl-D-erythritol 2-phosphate + ADP <-> 4-CDP-2-C-methyl-D-erythritol(2-) + ATP  (intracellular)
   Genes: CDHC04_0796 or MetaCyc_GHZI_819_MONOMER
   KEGG R05634

10. 2-Phospho-4-(cytidine 5'-diphospho)-2-C-methyl-D-erythritol CMP-lyase (cyclizing) (MNXR3474_i), EC 4.6.1.12
   4-CDP-2-C-methyl-D-erythritol 2-phosphate <-> 2-C-methyl-D-erythritol 2,4-cyclic diphosphate(2-) + CMP  (intracellular)
   Genes: CDHC04_1841 or MetaCyc_GHZI_1898_MONOMER
   KEGG R05637

11. Isopentenyl-diphosphate delta3-delta2-isomerase (MNXR55657_i), EC 5.3.3.2
   Dimethylallyl diphosphate <-> Isopentenyl diphosphate  (intracellular)
   Genes: CDHC04_1627 or MetaCyc_GHZI_1668_MONOMER
   KEGG R01123

12. GPPSYN-RXN (MNXR55238_i), EC 2.5.1.1, 2.5.1.10, 2.5.1.29
   Dimethylallyl diphosphate + Isopentenyl diphosphate <-> Geranyl diphosphate + diphosphate(3-)  (intracellular)
   Genes: CDHC04_1524
   KEGG R01658

13. Z-farnesyl diphosphate synthase (MNXR57259_i), EC 2.5.1.68
   3 H(+) + Geranyl diphosphate + Isopentenyl diphosphate <-> diphosphate(3-) + (2Z,6E)-Farnesyl diphosphate  (intracellular)
   Genes: CDHC04_0844
   KEGG R08528

14. Geranyl-diphosphate:isopentenyl-diphosphate geranyltrans-transferase (MNXR55607_i), EC 2.5.1.1, 2.5.1.10, 2.5.1.29
   Geranyl diphosphate + Isopentenyl diphosphate <-> diphosphate(3-) + Farnesyl diphosphate  (intracellular)
   Genes: CDHC04_1524
   KEGG R02003

15. (2E,6E)-farnesyl-diphosphate:isopentenyl-diphosphate cistransferase (adding 8 isopentenyl units) (MNXR55990_i), EC 2.5.1.31
   Farnesyl diphosphate + 8 Isopentenyl diphosphate <-> 8 diphosphate(3-) + Undecaprenyl diphosphate  (intracellular)
   Genes: CDHC04_1609 or MetaCyc_GHZI_869_MONOMER
   KEGG R06447

16. trans,trans-Farnesyl-diphosphate:isopentenyl-diphosphate farnesyltranstransferase (MNXR55435_i), EC 2.5.1.29
   Farnesyl diphosphate + Isopentenyl diphosphate <-> diphosphate(3-) + Geranylgeranyl diphosphate  (intracellular)
   Genes: CDHC04_1524
   KEGG R02061

17. (2E,6E)-farnesyl-diphosphate:isopentenyl-diphosphate farnesyltranstransferase (adding 4 isopentenyl units) (MNXR57009_i), EC 2.5.1.30
   Farnesyl diphosphate + 4 Isopentenyl diphosphate <-> 4 diphosphate(3-) + all-trans-Heptaprenyl diphosphate  (intracellular)
   Genes: CDHC04_0339
   KEGG R09247

Genes: CDHC04_1319, MetaCyc_GHZI_1358_MONOMER, CDHC04_1421, MetaCyc_GHZI_1459_MONOMER, CDHC04_1842, MetaCyc_GHZI_1899_MONOMER, CDHC04_0796, MetaCyc_GHZI_819_MONOMER, CDHC04_1841, MetaCyc_GHZI_1898_MONOMER, CDHC04_1419, MetaCyc_GHZI_1457_MONOMER, CDHC04_0857, MetaCyc_GHZI_882_MONOMER, CDHC04_1627, MetaCyc_GHZI_1668_MONOMER, CDHC04_1524, CDHC04_0844, CDHC04_1609, MetaCyc_GHZI_869_MONOMER, CDHC04_0339